consensus_com (YunliEricHsieh/IMIC): Reactions with no subsystem (part 12 of 162)
Organism: an organism or community that the file does not name
46886 reactions and 11786 genes.

2156. dTDPglucose 4,6-hydro-lyase
   dTDPglucose-c0 → dTDP-4-oxo-6-deoxy-D-glucose-c0 + H2O  (c 13)
   Genes: HLV40_RS13490

2157. dTDP-4-dehydro-6-deoxy-D-glucose 3,5-epimerase
   dTDP-4-oxo-6-deoxy-D-glucose-c0 → dTDP-4-oxo-L-rhamnose-c0  (c 13)
   Genes: HLV40_RS13495

2158. dTDP-4-dehydro-6-deoxy-D-glucose 3,5-epimerase
   dTDP-4-oxo-L-rhamnose-c0 → dTDP-4-oxo-6-deoxy-D-glucose-c0  (c 13)
   Genes: HLV40_RS13495

2159. dTDP-6-deoxy-L-mannose:NADP+ 4-oxidoreductase
   H+ + dTDP-4-oxo-L-rhamnose-c0 + Nicotinamide adenine dinucleotide phosphate - reduced → dTDP-rhamnose-c0 + Nicotinamide adenine dinucleotide phosphate  (c 13)
   Genes: HLV40_RS03285

2160. dTDP-6-deoxy-L-mannose:NADP+ 4-oxidoreductase
   dTDP-rhamnose-c0 + Nicotinamide adenine dinucleotide phosphate → H+ + dTDP-4-oxo-L-rhamnose-c0 + Nicotinamide adenine dinucleotide phosphate - reduced  (c 13)
   Genes: HLV40_RS00550

2161. dTDPglucose 4-epimerase
   dTDPglucose-c0 → dTDP-galactose-c0  (c 13)
   Genes: HLV40_RS12835

2162. dTDPglucose 4-epimerase
   dTDP-galactose-c0 → dTDPglucose-c0  (c 13)
   Genes: HLV40_RS00445

2163. UTP:alpha-D-glucose-1-phosphate uridylyltransferase_c
   UTP + Glucose-1-phosphate-c0 → Diphosphate + UDPglucose  (c 13)
   Genes: HLV40_RS09465

2164. Maltodextrin phosphorylase (maltopentaose)
   Maltotetraose + D-Glucose 1-phosphate → Maltopentaose + Phosphate  (c 13)

2165. Maltodextrin phosphorylase (maltohexaose)
   Maltopentaose + D-Glucose 1-phosphate → Maltohexaose + Phosphate  (c 13)

2166. Maltodextrin phosphorylase (maltoheptaose)
   Maltohexaose + D-Glucose 1-phosphate → Maltoheptaose + Phosphate  (c 13)

2167. Maltodextrin phosphorylase (maltoheptaose)
   Maltoheptaose + Phosphate → Maltohexaose + D-Glucose 1-phosphate  (c 13)
   Genes: HLV40_RS10705

2168. D-erythrose 4-phosphate:NAD+ oxidoreductase_c
   D-Erythrose 4-phosphate + Nicotinamide adenine dinucleotide + H2O → 2 H+ + Nicotinamide adenine dinucleotide - reduced + 4-Phospho-D-erythronate  (c 13)
   Genes: HLV40_RS06350

2169. (1S,2R)-1-C-(indol-3-yl)glycerol 3-phosphate D-glyceraldehyde-3-phosphate-lyase
   C'-(3-Indolyl)-glycerol 3-phosphate → Indole + Glyceraldehyde3-phosphate-c0  (c 13)
   Genes: HLV40_RS01820

2170. L-serine hydro-lyase [adding 1-C-(indol-3-yl)glycerol 3-phosphate; L-tryptophan and glyceraldehyde-3-phosphate-forming]
   C'-(3-Indolyl)-glycerol 3-phosphate + L-Serine → Glyceraldehyde3-phosphate-c0 + L-Tryptophan + H2O  (c 13)
   Genes: HLV40_RS14660

2171. L-Tryptophan decarboxy-lyase
   H+ + L-Tryptophan → CO2 + Tryptamine-c0  (c 13)
   Genes: HLV40_RS00680

2172. Tryptamine:oxygen oxidoreductase(deaminating)
   O2 + Tryptamine-c0 + H2O → Indole 3 acetaldehyde + Ammonia + Hydrogen peroxide  (c 13)
   Genes: HLV40_RS03015

2173. Aldehyde dehydrogenase (indole-3-acetaldehyde, NAD)
   Indole 3 acetaldehyde + Nicotinamide adenine dinucleotide + H2O → 2 H+ + Nicotinamide adenine dinucleotide - reduced + Indole 3 acetate  (c 13)
   Genes: HLV40_RS09930

2174. Aldehyde dehydrogenase  indole 3 acetaldehyde  NADP
   Nicotinamide adenine dinucleotide phosphate + Indole 3 acetaldehyde + H2O → 2 H+ + Indole 3 acetate + Nicotinamide adenine dinucleotide phosphate - reduced  (c 13)
   Genes: HLV40_RS04580 or HLV40_RS05375 or HLV40_RS09930 or HLV40_RS11035

2175. indole-3-ethanol:NADP+ oxidoreductase
   H+ + Indole 3 acetaldehyde + Nicotinamide adenine dinucleotide phosphate - reduced → Tryptophol-c0 + Nicotinamide adenine dinucleotide phosphate  (c 13)
   Genes: HLV40_RS00235 or HLV40_RS03530 or HLV40_RS04555 or HLV40_RS04580 or HLV40_RS04620 or HLV40_RS05375 or HLV40_RS09930 or HLV40_RS10285 or HLV40_RS11035 or HLV40_RS11535 or HLV40_RS12360 or HLV40_RS14380

2176. indole-3-ethanol:NADP+ oxidoreductase
   Tryptophol-c0 + Nicotinamide adenine dinucleotide phosphate → H+ + Indole 3 acetaldehyde + Nicotinamide adenine dinucleotide phosphate - reduced  (c 13)
   Genes: HLV40_RS00235 or HLV40_RS03530 or HLV40_RS04555 or HLV40_RS04580 or HLV40_RS04620 or HLV40_RS05375 or HLV40_RS09930 or HLV40_RS10285 or HLV40_RS11035 or HLV40_RS11535 or HLV40_RS12360 or HLV40_RS14380

2177. L-Tryptophan -tRNA(Trp) ligase (AMP-forming)
   ATP + L-Tryptophan + tRNA(Trp)-c0 → H+ + Diphosphate + AMP + L-Tryptophanyl-tRNA(Trp)-c0  (c 13)
   Genes: HLV40_RS09885 or HLV40_RS11740

2178. Phosphopentomutase 2 (deoxyribose)
   2-Deoxy-D-ribose 5-phosphate → 2-Deoxy-D-ribose 1-phosphate  (c 13)
   Genes: HLV40_RS10705

2179. 3-hydroxy-3-(4-hydroxy-3-methoxyphenyl)propionyl-CoA:vanillin lyase (acetyl-CoA-forming)_c
   H+ + Acetyl-CoA + Vanillin → 4-Hydroxy-3-methoxyphenyl-beta-hydroxypropionyl-CoA  (c 13)
   Genes: HLV40_RS02370

2180. 3-hydroxy-3-(4-hydroxy-3-methoxyphenyl)propionyl-CoA:vanillin lyase (acetyl-CoA-forming)_c
   4-Hydroxy-3-methoxyphenyl-beta-hydroxypropionyl-CoA → H+ + Acetyl-CoA + Vanillin  (c 13)
   Genes: HLV40_RS02370

2181. VanillinNAD oxidoreductase
   Vanillin + Nicotinamide adenine dinucleotide + H2O → 2 H+ + Nicotinamide adenine dinucleotide - reduced + Vanillate  (c 13)
   Genes: HLV40_RS04620 or HLV40_RS06200

2182. Vanillateoxygen oxidoreductase  demethylating
   H+ + Nicotinamide adenine dinucleotide - reduced + O2 + Vanillate → 3,4-Dihydroxybenzoate + Formaldehyde + Nicotinamide adenine dinucleotide + H2O  (c 13)
   Genes: HLV40_RS15105

2183. Protocatechuate 3 4 dioxygenase
   3,4-Dihydroxybenzoate + O2 → 2 H+ + Cis,cis-Butadiene-1,2,4-tricarboxylate  (c 13)
   Genes: HLV40_RS09845

2184. 3 carboxy cis cis muconate cycloisomerase
   H+ + Cis,cis-Butadiene-1,2,4-tricarboxylate → 4-Carboxymuconolactone  (c 13)

2185. 4-CARBOXYMUCONOLACTONE-DECARBOXYLASE-RXN
   H+ + 4-Carboxymuconolactone → CO2 + 5-Oxo-4,5-dihydrofuran-2-acetate  (c 13)

2186. 3-oxoadipate enol-lactone hydrolase
   5-Oxo-4,5-dihydrofuran-2-acetate + H2O → H+ + 3-Oxoadipate  (c 13)
   Genes: HLV40_RS11335

2187. Aldehyde dehydrogenase  formaldehyde  NAD
   Formaldehyde + Nicotinamide adenine dinucleotide + H2O → 2 H+ + Nicotinamide adenine dinucleotide - reduced + Formate  (c 13)
   Genes: HLV40_RS05375 or HLV40_RS09930

2188. Formaldehyde dismutase
   2 Formaldehyde + H2O → H+ + Formate + Methanol  (c 13)
   Genes: none (spontaneous)

2189. Alcohol dehydrogenase (methanol)
   Methanol + Nicotinamide adenine dinucleotide → H+ + Nicotinamide adenine dinucleotide - reduced + Formaldehyde  (c 13)
   Genes: HLV40_RS02675 or HLV40_RS04575 or HLV40_RS06205 or HLV40_RS09930 or HLV40_RS09935 or HLV40_RS14195

2190. 2-dehydropantoate formaldehyde-lyase (3-methyl-2-oxobutanoate-forming)
   3-Methyl-2-oxobutanoate + Formaldehyde → 2-Dehydropantoate  (c 13)
   Genes: HLV40_RS04365

2191. 2-dehydropantoate 2-reductase
   H+ + Nicotinamide adenine dinucleotide phosphate - reduced + 2-Dehydropantoate → Nicotinamide adenine dinucleotide phosphate + (R)-Pantoate  (c 13)
   Genes: HLV40_RS06550

2192. formaldehyde:NAD+ oxidoreductase (mycothiol-formylating)
   Mycothiol-c0 + Formaldehyde + Nicotinamide adenine dinucleotide → H+ + Nicotinamide adenine dinucleotide - reduced + S-Formylmycothiol-c0  (c 13)
   Genes: HLV40_RS13110

2193. formaldehyde:NAD+ oxidoreductase (mycothiol-formylating)
   H+ + Nicotinamide adenine dinucleotide - reduced + S-Formylmycothiol-c0 → Mycothiol-c0 + Formaldehyde + Nicotinamide adenine dinucleotide  (c 13)
   Genes: HLV40_RS13110

2194. Alcohol dehydrogenase (methanol)
   H+ + Nicotinamide adenine dinucleotide - reduced + Formaldehyde → Methanol + Nicotinamide adenine dinucleotide  (c 13)
   Genes: HLV40_RS02675 or HLV40_RS04575 or HLV40_RS06205 or HLV40_RS09930 or HLV40_RS09935 or HLV40_RS14195

2195. methanol:hydrogen-peroxide oxidoreductase
   Methanol + Hydrogen peroxide → Formaldehyde + 2 H2O  (c 13)
   Genes: HLV40_RS11145

2196. Dimethylglycine dehydrogenase
   H+ + Nicotinamide adenine dinucleotide - reduced + Sarcosine + Formaldehyde → N,N-Dimethylglycine + Nicotinamide adenine dinucleotide + H2O  (c 13)
   Genes: HLV40_RS04010

2197. dimethylglycine dehydrogenase
   Flavin adenine dinucleotide reduced + Sarcosine + Formaldehyde → H+ + FAD-c0 + N,N-Dimethylglycine + H2O  (c 13)
   Genes: HLV40_RS01030

2198. pimelyl-[acyl-carrier protein] methyl ester hydrolase_c
   Methanol + Pimelyl-[acyl-carrier protein] → H2O + Pimelyl-[acyl-carrier protein] methyl ester  (c 13)
   Genes: HLV40_RS01140

2199. pimelyl-[acyl-carrier protein] methyl ester hydrolase_c
   H2O + Pimelyl-[acyl-carrier protein] methyl ester → Methanol + Pimelyl-[acyl-carrier protein]  (c 13)
   Genes: HLV40_RS03645

2200. S-(hydroxymethyl)mycothiol:NAD+ oxidoreductase
   H+ + Nicotinamide adenine dinucleotide - reduced + S-Formylmycothiol-c0 → S-(Hydroxymethyl)mycothiol-c0 + Nicotinamide adenine dinucleotide  (c 13)
   Genes: HLV40_RS06160 or HLV40_RS06790

2201. S-(hydroxymethyl)mycothiol:NAD+ oxidoreductase
   S-(Hydroxymethyl)mycothiol-c0 + Nicotinamide adenine dinucleotide → H+ + Nicotinamide adenine dinucleotide - reduced + S-Formylmycothiol-c0  (c 13)
   Genes: HLV40_RS00235 or HLV40_RS03530 or HLV40_RS04580 or HLV40_RS05375 or HLV40_RS09930 or HLV40_RS10285 or HLV40_RS11035 or HLV40_RS11535 or HLV40_RS12360 or HLV40_RS14380

2202. trans-feruloyl-CoA hydro-lyase_c
   4-Hydroxy-3-methoxyphenyl-beta-hydroxypropionyl-CoA → H+ + Feruloyl-CoA + H2O  (c 13)
   Genes: HLV40_RS10095 or HLV40_RS03985

2203. Enoyl coa hydratasealdolase
   Feruloyl-CoA + H2O → Acetyl-CoA + Vanillin  (c 13)
   Genes: HLV40_RS02745 or HLV40_RS06925 or HLV40_RS10270 or HLV40_RS10265

2204. trans-feruloyl-CoA hydro-lyase_c
   H+ + Feruloyl-CoA + H2O → 4-Hydroxy-3-methoxyphenyl-beta-hydroxypropionyl-CoA  (c 13)
   Genes: HLV40_RS10095 or HLV40_RS03985

2205. Coniferyl aldehyde:NADP+ oxidoreductase (CoA-feruloylating)
   H+ + Feruloyl-CoA + Nicotinamide adenine dinucleotide phosphate - reduced → Nicotinamide adenine dinucleotide phosphate + Coenzyme A + Coniferyl aldehyde  (c 13)
   Genes: HLV40_RS03015

2206. Coniferyl aldehyde dehydrogenase
   Nicotinamide adenine dinucleotide + Coniferyl aldehyde + H2O → 2 H+ + Nicotinamide adenine dinucleotide - reduced + Ferulate  (c 13)
   Genes: HLV40_RS04370

2207. Feruloyl coenzyme A synthetase  AMP forming
   ATP + Ferulate + Coenzyme A → Diphosphate + Feruloyl-CoA + AMP  (c 13)
   Genes: none (spontaneous)

2208. Coniferyl aldehyde:NADP+ oxidoreductase (CoA-feruloylating)
   Nicotinamide adenine dinucleotide phosphate + Coenzyme A + Coniferyl aldehyde → H+ + Feruloyl-CoA + Nicotinamide adenine dinucleotide phosphate - reduced  (c 13)
   Genes: HLV40_RS14315

2209. coniferyl alcohol:NADP+ oxidoreductase
   H+ + Nicotinamide adenine dinucleotide phosphate - reduced + Coniferyl aldehyde → Nicotinamide adenine dinucleotide phosphate + Coniferol  (c 13)
   Genes: HLV40_RS02675 or HLV40_RS04575

2210. Coniferyl alcohol dehydrogenase
   Nicotinamide adenine dinucleotide + Coniferol → H+ + Nicotinamide adenine dinucleotide - reduced + Coniferyl aldehyde  (c 13)

2211. coniferyl alcohol:NADP+ oxidoreductase
   Nicotinamide adenine dinucleotide phosphate + Coniferol → H+ + Nicotinamide adenine dinucleotide phosphate - reduced + Coniferyl aldehyde  (c 13)
   Genes: HLV40_RS02675 or HLV40_RS04575

2212. 3-Hydroxyisopentyl-CoA hydro-lyase
   H+ + Dimethylacryloyl-CoA-c0 + H2O → 3-Hydroxyisovaleryl-CoA-c0  (c 13)
   Genes: HLV40_RS03070 or HLV40_RS10700

2213. 3-Hydroxyisopentyl-CoA hydro-lyase
   3-Hydroxyisovaleryl-CoA-c0 → H+ + Dimethylacryloyl-CoA-c0 + H2O  (c 13)
   Genes: HLV40_RS00260 or HLV40_RS03760

2214. 3-hydroxy-5-methylhex-4-enoyl-CoA:NAD+ oxidoreductase
   H+ + Nicotinamide adenine dinucleotide - reduced + 5-Methyl-3-oxo-4-hexenoyl-CoA-c0 → 3-Hydroxy-5-methylhex-4-enoyl-CoA-c0 + Nicotinamide adenine dinucleotide  (c 13)
   Genes: HLV40_RS00345 or HLV40_RS08500 or HLV40_RS15610

2215. 3-hydroxy-5-methylhex-4-enoyl-CoA:NAD+ oxidoreductase
   3-Hydroxy-5-methylhex-4-enoyl-CoA-c0 + Nicotinamide adenine dinucleotide → H+ + Nicotinamide adenine dinucleotide - reduced + 5-Methyl-3-oxo-4-hexenoyl-CoA-c0  (c 13)
   Genes: HLV40_RS00345 or HLV40_RS08500 or HLV40_RS15610

2216. 3-hydroxy-5-methylhex-4-enoyl-CoA hydro-lyase
   3-Hydroxy-5-methylhex-4-enoyl-CoA-c0 → (2E)-5-Methylhexa-2,4-dienoyl-CoA-c0 + H2O  (c 13)
   Genes: HLV40_RS15605

2217. 3-hydroxy-5-methylhex-4-enoyl-CoA hydro-lyase
   (2E)-5-Methylhexa-2,4-dienoyl-CoA-c0 + H2O → 3-Hydroxy-5-methylhex-4-enoyl-CoA-c0  (c 13)
   Genes: HLV40_RS15605

2218. L-threonine dehydrogenase
   L-Threonine + Nicotinamide adenine dinucleotide → H+ + Nicotinamide adenine dinucleotide - reduced + L-2-Amino-3-oxobutanoate  (c 13)
   Genes: HLV40_RS07720 or HLV40_RS10295

2219. L-threonine deaminase
   L-Threonine → 2-Oxobutanoate + Ammonia  (c 13)

2220. L-Threonine:tRNA(Thr) ligase (AMP-forming)
   L-Threonine + ATP + tRNA(Thr)-c0 → 2 H+ + Diphosphate + AMP + L-Threonyl-tRNA(Thr)-c0  (c 13)
   Genes: HLV40_RS09660

2221. L-Threonine:tRNA(Thr) ligase (AMP-forming)
   2 H+ + Diphosphate + AMP + L-Threonyl-tRNA(Thr)-c0 → L-Threonine + ATP + tRNA(Thr)-c0  (c 13)
   Genes: HLV40_RS09885 or HLV40_RS11740

2222. methionyl aminopeptidase_c
   L-Alanine + L-Threonine → ala-L-Thr-L + H2O  (c 13)
   Genes: HLV40_RS11835

2223. methionyl aminopeptidase_c
   ala-L-Thr-L + H2O → L-Alanine + L-Threonine  (c 13)
   Genes: HLV40_RS11835

2224. Pyridoxamine-pyruvic transaminase
   L-Alanine + Pyridoxal → Pyruvate + Pyridoxamine  (c 13)

2225. Pyridoxal oxidase
   Pyridoxamine + 2 Hydrogen peroxide → Pyridoxal + Ammonia + 0.5 O2 + 2 H2O  (c 13)
   Genes: HLV40_RS03135

2226. Pyridoxal kinase
   ATP + Pyridoxal → H+ + Pyridoxal 5'-phosphate + ADP  (c 13)
   Genes: HLV40_RS06840

2227. Pyridoxal 5-phosphate phosphatase
   Pyridoxal 5'-phosphate + H2O → Pyridoxal + Phosphate  (c 13)
   Genes: HLV40_RS03775 or HLV40_RS03995

2228. Pyridoxine:NADP+ 4-oxidoreductase
   H+ + Pyridoxal + Nicotinamide adenine dinucleotide phosphate - reduced → Pyridoxine + Nicotinamide adenine dinucleotide phosphate  (c 13)
   Genes: HLV40_RS11235 or HLV40_RS16165

2229. Pyridoxine oxidase
   Pyridoxine + O2 → Pyridoxal + Hydrogen peroxide  (c 13)
   Genes: HLV40_RS06840

2230. pyridoxine 5'-phosphate oxidase (anaerboic
   H+ + Nicotinamide adenine dinucleotide - reduced + Pyridoxal 5'-phosphate → Pyridoxine 5'-phosphate + Nicotinamide adenine dinucleotide  (c 13)
   Genes: HLV40_RS14435

2231. pyridoxine 5'-phosphate oxidase (anaerboic
   Pyridoxine 5'-phosphate + Nicotinamide adenine dinucleotide → H+ + Nicotinamide adenine dinucleotide - reduced + Pyridoxal 5'-phosphate  (c 13)

2232. Pyridoxamine:oxygen oxidoreductase (deaminating)
   Pyridoxamine + O2 + H2O → Pyridoxal + Ammonia + Hydrogen peroxide  (c 13)
   Genes: HLV40_RS15030

2233. N-Acetylmuramoyl-Ala amidohydrolase
   L-Alanine + N-Acetyl-D-muramoate-c0 → N-Acetylmuramoyl-Ala-c0 + H2O  (c 13)
   Genes: HLV40_RS15605

2234. N-Acetylmuramoyl-Ala amidohydrolase
   N-Acetylmuramoyl-Ala-c0 + H2O → L-Alanine + N-Acetyl-D-muramoate-c0  (c 13)
   Genes: HLV40_RS15605

2235. taurine:pyruvate aminotransferase
   L-Alanine + Sulfoacetaldehyde-c0 → Pyruvate + Taurine  (c 13)
   Genes: HLV40_RS00560

2236. alpha-Aminopropiononitrile aminohydrolase
   L-Alanine + Ammonia → H+ + alpha-Aminopropiononitrile-c0 + 2 H2O  (c 13)
   Genes: HLV40_RS11630

2237. alpha-Aminopropiononitrile aminohydrolase
   H+ + alpha-Aminopropiononitrile-c0 + 2 H2O → Ammonia + Alanine-c0  (c 13)
   Genes: HLV40_RS04575

2238. alpha-Aminopropiononitrile aminohydrolase
   Ammonia + Alanine-c0 → H+ + alpha-Aminopropiononitrile-c0 + 2 H2O  (c 13)
   Genes: HLV40_RS04575

2239. alpha-Aminopropiononitrile aminohydrolase
   H+ + alpha-Aminopropiononitrile-c0 + 2 H2O → L-Alanine + Ammonia  (c 13)
   Genes: HLV40_RS02275 or HLV40_RS08755 or HLV40_RS08760 and HLV40_RS02740 and HLV40_RS02265 or HLV40_RS14805 and HLV40_RS08750 and HLV40_RS08780 and HLV40_RS08790 and HLV40_RS08800

2240. alpha-Aminopropiononitrile aminohydrolase
   H+ + alpha-Aminopropiononitrile-c0 + 2 H2O → D-Alanine + Ammonia  (c 13)
   Genes: HLV40_RS00235 or HLV40_RS03530 or HLV40_RS04555 or HLV40_RS04580 or HLV40_RS04620 or HLV40_RS05375 or HLV40_RS09930 or HLV40_RS10285 or HLV40_RS11035 or HLV40_RS11535 or HLV40_RS12360 or HLV40_RS14380

2241. D-alanine:D-alanine ligase (ADP-forming)
   2 D-Alanine + ATP → H+ + D-Alanyl-D-alanine + ADP + Phosphate  (c 13)
   Genes: HLV40_RS03880

2242. D-alanine-D-alanine dipeptidase
   D-Alanyl-D-alanine + H2O → 2 D-Alanine  (c 13)
   Genes: (HLV40_RS06690 and HLV40_RS06695) or (HLV40_RS06690 and HLV40_RS06695 and HLV40_RS06700 and HLV40_RS06705) or (HLV40_RS06690 and HLV40_RS06695 and HLV40_RS06705 and HLV40_RS06710)

2243. D-alanine:oxygen oxidoreductase (deaminating)
   D-Alanine + O2 + H2O → Pyruvate + Ammonia + Hydrogen peroxide  (c 13)
   Genes: HLV40_RS11660

2244. murein D,D-carboxypeptidase (murein5px4p) (periplasm)
   D-Alanine + two disacharide linked murein units, tetrapeptide corsslinked tetrapeptide (A2pm->D-ala) (middle of chain)-c0 → two disacharide linked murein units, pentapeptide crosslinked tetrapeptide (A2pm->D-ala) (middle of chain)-c0 + H2O  (c 13)
   Genes: HLV40_RS00530 or HLV40_RS03710

2245. murein D,D-carboxypeptidase (murein5px4px4p) (periplasm)
   D-Alanine + three disacharide linked murein units (tetrapeptide crosslinked tetrapeptide (A2pm->D-ala) & tetrapeptide corsslinked tetrapeptide (A2pm->D-ala)) (middle of chain)-c0 → three disacharide linked murein units (pentapeptide crosslinked tetrapeptide (A2pm->D-ala) tetrapeptide corsslinked tetrapeptide (A2pm->D-ala)) (middle of chain)-c0 + H2O  (c 13)
   Genes: HLV40_RS00530 or HLV40_RS03710

2246. Alanine racemase
   D-Alanine → L-Alanine  (c 13)
   Genes: HLV40_RS02415

2247. murein D,D-carboxypeptidase (murein5p5p) (periplasm)
   D-Alanine + two linked disacharide pentapeptide and tetrapeptide murein units (uncrosslinked, middle of chain)-c0 → H2O + two linked disacharide pentapeptide murein units (uncrosslinked, middle of chain)-c0  (c 13)
   Genes: HLV40_RS00530 or HLV40_RS03710

2248. murein D,D-carboxypeptidase (murein5p5p) (periplasm)
   H2O + two linked disacharide pentapeptide murein units (uncrosslinked, middle of chain)-c0 → D-Alanine + two linked disacharide pentapeptide and tetrapeptide murein units (uncrosslinked, middle of chain)-c0  (c 13)
   Genes: HLV40_RS00530 or HLV40_RS03710

2249. murein D,D-carboxypeptidase (murein5p4p) (periplasm)
   D-Alanine + two linked disacharide tetrapeptide murein units (uncrosslinked, middle of chain)-c0 → H2O + two linked disacharide pentapeptide and tetrapeptide murein units (uncrosslinked, middle of chain)-c0  (c 13)
   Genes: HLV40_RS00530 or HLV40_RS03710

2250. murein D,D-carboxypeptidase (murein5p4p) (periplasm)
   H2O + two linked disacharide pentapeptide and tetrapeptide murein units (uncrosslinked, middle of chain)-c0 → D-Alanine + two linked disacharide tetrapeptide murein units (uncrosslinked, middle of chain)-c0  (c 13)
   Genes: HLV40_RS00530 or HLV40_RS03710

2251. murein D,D-carboxypeptidase (murein5p3p) (periplasm)
   D-Alanine + two linked disacharide tetrapeptide and tripeptide murein units (uncrosslinked, middle of chain)-c0 → H2O + two linked disacharide pentapeptide and tripeptide murein units (uncrosslinked, middle of chain)-c0  (c 13)
   Genes: HLV40_RS09390

2252. murein D,D-carboxypeptidase (murein5p3p) (periplasm)
   H2O + two linked disacharide pentapeptide and tripeptide murein units (uncrosslinked, middle of chain)-c0 → D-Alanine + two linked disacharide tetrapeptide and tripeptide murein units (uncrosslinked, middle of chain)-c0  (c 13)
   Genes: HLV40_RS13660

2253. alpha-Aminopropiononitrile aminohydrolase
   D-Alanine + Ammonia → H+ + alpha-Aminopropiononitrile-c0 + 2 H2O  (c 13)
   Genes: HLV40_RS00235 or HLV40_RS03530 or HLV40_RS04555 or HLV40_RS04580 or HLV40_RS04620 or HLV40_RS05375 or HLV40_RS09930 or HLV40_RS10285 or HLV40_RS11035 or HLV40_RS11535 or HLV40_RS12360 or HLV40_RS14380

2254. UDP-N-acetylmuramoyl-L-alanyl-D-glutamyl-L-lysine:alanyl-D-alanine ligase (ADP-forming)
   D-Alanyl-D-alanine + ATP + UDP-N-acetylmuramoyl-L-alanyl-D-glutamyl-L-lysine-c0 → H+ + ADP + Phosphate + UDP-N-acetylmuramoyl-L-alanyl-D-glutamyl-L-lysyl-D-alanyl-D-alanine-c0  (c 13)
   Genes: HLV40_RS00590

2255. UDP-N-acetylmuramoyl-L-alanyl-D-glutamyl-meso-2,6-diaminoheptanedioate:D-alanyl-D-alanine ligase(ADP-forming)
   D-Alanyl-D-alanine + UDP-N-acetylmuramoyl-L-alanyl-D-gamma-glutamyl-meso-2,6-diaminopimelate + ATP → H+ + ADP + Phosphate + UDP-N-acetylmuramoyl-L-alanyl-D-glutamyl-6-carboxy-L-lysyl-D-alanyl- D-alanine-c0  (c 13)
   Genes: HLV40_RS13170

2256. UDP-N-acetylmuramoyl-L-alanyl-D-glutamyl-L-lysine:alanyl-D-alanine_c
   D-Alanyl-D-alanine + UDP-N-acetylmuramoyl-L-alanyl-gamma-D-glutamyl-L-lysine + ATP → H+ + ADP + UDPMurAc(oyl-L-Ala-D-gamma-Glu-L-Lys-D-Ala-D-Ala)-c0 + Phosphate  (c 13)
   Genes: HLV40_RS15730

2257. O-phosphorylhomoserine:selenocysteine Se-(3-amino-3-carboxypropyl)transferase
   O-Phospho-L-homoserine + Selenocysteine → Selenocystathionine-c0 + Phosphate  (c 13)
   Genes: HLV40_RS05510 or HLV40_RS05635 or HLV40_RS06410 or HLV40_RS09320 or HLV40_RS10240 or HLV40_RS10580 or HLV40_RS10865 or HLV40_RS14910 or HLV40_RS15030 or HLV40_RS15105 or HLV40_RS12865

2258. Selenocystathionine L-homocysteine-lyase (deaminating)
   Selenocystathionine-c0 + H2O → Pyruvate + Ammonia + Selenohomocysteine-c0  (c 13)
   Genes: HLV40_RS11425

2259. 5-methyltetrahydropteroyltri-L-glutamate:L-selenohomocysteine Se-methyltransferase
   Selenohomocysteine-c0 + 5 Methyltetrahydropteroyltri L glutamate C25H36N8O12 → Tetrahydropteroyltri L glutamate C24H34N8O12 + Selenomethionine-c0  (c 13)
   Genes: HLV40_RS09695

2260. 5-methyltetrahydropteroyltri-L-glutamate:L-selenohomocysteine Se-methyltransferase
   Tetrahydropteroyltri L glutamate C24H34N8O12 + Selenomethionine-c0 → Selenohomocysteine-c0 + 5 Methyltetrahydropteroyltri L glutamate C25H36N8O12  (c 13)
   Genes: HLV40_RS14310

2261. ATP:L-selenomethione S-adenosyltransferase
   Selenomethionine-c0 + ATP + H2O → H+ + Diphosphate + Se-Adenosylselenomethionine-c0 + Phosphate  (c 13)
   Genes: HLV40_RS13495

2262. Phosphoserine:homoserine phosphotransferase
   O-Phospho-L-serine + L-Homoserine → O-Phospho-L-homoserine + L-Serine  (c 13)
   Genes: HLV40_RS03120

2263. L-Serine hydro-lyase
   L-Serine → Dehydroalanine-c0 + H2O  (c 13)
   Genes: HLV40_RS01690

2264. 2-Aminoacrylate aminohydrolase
   Dehydroalanine-c0 + H2O → Pyruvate + Ammonia  (c 13)
   Genes: HLV40_RS11425

2265. L-Serine hydro-lyase
   Dehydroalanine-c0 + H2O → L-Serine  (c 13)
   Genes: HLV40_RS05510 or HLV40_RS05635 or HLV40_RS06410 or HLV40_RS09320 or HLV40_RS10240 or HLV40_RS10580 or HLV40_RS10865 or HLV40_RS14910 or HLV40_RS15030 or HLV40_RS15105

2266. L-Serine:tRNA(Ser) ligase (AMP-forming)
   ATP + L-Serine + tRNA(Ser)-c0 → 2 H+ + Diphosphate + AMP + L-Seryl-tRNA(Ser)-c0  (c 13)
   Genes: HLV40_RS15845

2267. L-Serine:tRNA(Ser) ligase (AMP-forming)
   2 H+ + Diphosphate + AMP + L-Seryl-tRNA(Ser)-c0 → ATP + L-Serine + tRNA(Ser)-c0  (c 13)
   Genes: HLV40_RS15845

2268. 5,10-methylenetetrahydromethanopterin:glycine hydroxymethyltransferase
   H4MPT-c0 + L-Serine → 5,10-Methylenetetrahydromethanopterin-c0 + Glycine + H2O  (c 13)

2269. L-homoserine:NADP+ oxidoreductase
   H+ + L-Aspartate 4-semialdehyde + Nicotinamide adenine dinucleotide phosphate - reduced → L-Homoserine + Nicotinamide adenine dinucleotide phosphate  (c 13)
   Genes: HLV40_RS08445

2270. L-arogenate:2-oxoglutarate aminotransferase
   Prephenate + L-Glutamate → 2-Oxoglutarate + L-Arogenate  (c 13)
   Genes: HLV40_RS11865

2271. R08198
   H+ + Nicotinamide adenine dinucleotide - reduced + 2-Oxoglutarate → (S)-2-Hydroxyglutarate-c0 + Nicotinamide adenine dinucleotide  (c 13)
   Genes: HLV40_RS00655 or HLV40_RS02275 or HLV40_RS02480 or HLV40_RS03395 or HLV40_RS04370 or HLV40_RS06090 or HLV40_RS07360 or HLV40_RS10395 or HLV40_RS12215 or HLV40_RS12220 or HLV40_RS16495

2272. R08198
   (S)-2-Hydroxyglutarate-c0 + Nicotinamide adenine dinucleotide → H+ + Nicotinamide adenine dinucleotide - reduced + 2-Oxoglutarate  (c 13)
   Genes: HLV40_RS12805

2273. R08198
   H+ + Nicotinamide adenine dinucleotide - reduced + 2-Oxoglutarate → 2-Hydroxyglutarate-c0 + Nicotinamide adenine dinucleotide  (c 13)
   Genes: HLV40_RS01830

2274. R08198
   H+ + Nicotinamide adenine dinucleotide - reduced + 2-Oxoglutarate → (R)-2-Hydroxyglutarate-c0 + Nicotinamide adenine dinucleotide  (c 13)
   Genes: HLV40_RS06635

2275. R08198
   (R)-2-Hydroxyglutarate-c0 + Nicotinamide adenine dinucleotide → H+ + Nicotinamide adenine dinucleotide - reduced + 2-Oxoglutarate  (c 13)
   Genes: HLV40_RS05815

2276. L-arogenate hydro-lyase (decarboxylating; L-phenylalanine-forming)
   H+ + L-Arogenate → CO2 + L-Phenylalanine + H2O  (c 13)
   Genes: HLV40_RS03030

2277. L-arogenate:NAD+ oxidoreductase_c
   L-Arogenate + Nicotinamide adenine dinucleotide → Nicotinamide adenine dinucleotide - reduced + CO2 + L-Tyrosine  (c 13)
   Genes: HLV40_RS11605

2278. UDP-N-acetylmuramoyl-L-alanine:D-glutamate ligase(ADP-forming)
   ATP + D-Glutamate + UDP-N-acetylmuramoyl-L-alanine → H+ + ADP + UDP-N-acetylmuramoyl-L-alanyl-D-glutamate-c0 + Phosphate  (c 13)
   Genes: HLV40_RS00535

2279. UDP-N-acetylmuramoyl-L-alanyl-D-glutamate:(L)-meso-2,6-diaminoheptanedioate gamma-ligase (ADP-forming)
   ATP + Meso-2,6-Diaminoheptanedioate + UDP-N-acetylmuramoyl-L-alanyl-D-glutamate-c0 → H+ + UDP-N-acetylmuramoyl-L-alanyl-D-gamma-glutamyl-meso-2,6-diaminopimelate + ADP + Phosphate  (c 13)
   Genes: HLV40_RS10540

2280. gamma-Amino-gamma-cyanobutanoate aminohydrolase
   D-Glutamate + Ammonia → H+ + 4-Amino-4-cyanobutanoic acid-c0 + 2 H2O  (c 13)
   Genes: HLV40_RS04520

2281. gamma-Amino-gamma-cyanobutanoate aminohydrolase
   H+ + 4-Amino-4-cyanobutanoic acid-c0 + 2 H2O → Ammonia + L-Glutamate  (c 13)
   Genes: HLV40_RS04520

2282. gamma-Amino-gamma-cyanobutanoate aminohydrolase
   H+ + 4-Amino-4-cyanobutanoic acid-c0 + 2 H2O → D-Glutamate + Ammonia  (c 13)
   Genes: HLV40_RS04520

2283. CTP synthase (glutamine)
   UTP + ATP + L-Glutamine + H2O → 2 H+ + CTP + ADP + L-Glutamate + Phosphate  (c 13)
   Genes: HLV40_RS10415

2284. Glutaminase
   L-Glutamine + H2O → Ammonia + L-Glutamate  (c 13)
   Genes: HLV40_RS01345

2285. GMP synthase
   Xanthosine 5'-phosphate + ATP + L-Glutamine + H2O → 2 H+ + Diphosphate + GMP + AMP + L-Glutamate  (c 13)
   Genes: HLV40_RS06130

2286. Nicotinate-mononucleotide adenylyltransferase
   Deamino-NAD+ + ATP + L-Glutamine + H2O → H+ + Diphosphate + AMP + L-Glutamate + Nicotinamide adenine dinucleotide  (c 13)
   Genes: HLV40_RS03865 or (HLV40_RS12980 and HLV40_RS12985)

2287. L-Glutamine:tRNA(Gln) ligase (AMP-forming)
   ATP + L-Glutamine + tRNA(Gln)-c0 → H+ + Diphosphate + AMP + Gln-tRNA(Gln)-c0  (c 13)
   Genes: HLV40_RS07785 and HLV40_RS07790

2288. L-Glutamine:tRNA(Gln) ligase (AMP-forming)
   H+ + Diphosphate + AMP + Gln-tRNA(Gln)-c0 → ATP + L-Glutamine + tRNA(Gln)-c0  (c 13)
   Genes: HLV40_RS12305

2289. Aspartate kinase
   4-Phospho-L-aspartate + ADP → L-Aspartate + ATP  (c 13)
   Genes: HLV40_RS02960 or HLV40_RS05510 or HLV40_RS15030

2290. Glycolaldehyde dehydrogenase
   Glycolaldehyde + Nicotinamide adenine dinucleotide + H2O → 2 H+ + Nicotinamide adenine dinucleotide - reduced + Glycolate  (c 13)

2291. Glycolate oxidase
   Glycolate + Menaquinone 8 → Menaquinol 8 + Glyoxylate  (c 13)
   Genes: HLV40_RS13860 and HLV40_RS13865 and HLV40_RS13870

2292. Glycolate oxidase
   2-Demethylmenaquinone 8 + Glycolate → 2-Demethylmenaquinol 8 + Glyoxylate  (c 13)
   Genes: HLV40_RS07695

2293. Glycolate dehydrogenase (NAD); Glycolate:NAD+ oxidoreductase
   Glycolate + Nicotinamide adenine dinucleotide → H+ + Nicotinamide adenine dinucleotide - reduced + Glyoxylate  (c 13)
   Genes: HLV40_RS03775

2294. 1,2-Ethanediol:NAD+ oxidoreductase
   H+ + Nicotinamide adenine dinucleotide - reduced + Glycolaldehyde → 1,2-Ethanediol-c0 + Nicotinamide adenine dinucleotide  (c 13)
   Genes: HLV40_RS10880

2295. 1,2-Ethanediol:NAD+ oxidoreductase
   1,2-Ethanediol-c0 + Nicotinamide adenine dinucleotide → H+ + Nicotinamide adenine dinucleotide - reduced + Glycolaldehyde  (c 13)
   Genes: HLV40_RS10880

2296. L-2,4-diaminobutanoate carboxy-lyase
   H+ + L-2,4-Diaminobutanoate → CO2 + 1 3 Diaminopropane  (c 13)
   Genes: HLV40_RS16935

2297. S-2-hydroxyglutarate oxidase
   O2 + (S)-2-Hydroxyglutarate → 2-Oxoglutarate + Hydrogen peroxide  (c 13)
   Genes: HLV40_RS12270

2298. 4HGLSD
   2 H+ + Nicotinamide adenine dinucleotide - reduced + L erythro 4 Hydroxyglutamate → L 4 Hydroxyglutamate semialdehyde + Nicotinamide adenine dinucleotide + H2O  (c 13)
   Genes: HLV40_RS13780

2299. 4HGLSD
   L 4 Hydroxyglutamate semialdehyde + Nicotinamide adenine dinucleotide + H2O → 2 H+ + Nicotinamide adenine dinucleotide - reduced + L erythro 4 Hydroxyglutamate  (c 13)
   Genes: HLV40_RS13780

2300. PHCHGS
   L 4 Hydroxyglutamate semialdehyde → H+ + L 1 Pyrroline 3 hydroxy 5 carboxylate + H2O  (c 13)

2301. L-1-pyrroline-3-hydroxy-5-carboxylate dehydrogenase
   Nicotinamide adenine dinucleotide + L 1 Pyrroline 3 hydroxy 5 carboxylate + 2 H2O → H+ + Nicotinamide adenine dinucleotide - reduced + L erythro 4 Hydroxyglutamate  (c 13)

2302. PHCHGS
   H+ + L 1 Pyrroline 3 hydroxy 5 carboxylate + H2O → L 4 Hydroxyglutamate semialdehyde  (c 13)
   Genes: HLV40_RS12720

2303. PY5CDHE
   Nicotinamide adenine dinucleotide phosphate + L 1 Pyrroline 3 hydroxy 5 carboxylate + 2 H2O → H+ + L erythro 4 Hydroxyglutamate + Nicotinamide adenine dinucleotide phosphate - reduced  (c 13)
   Genes: HLV40_RS06840

2304. Isocitrate:NADP+ oxidoreductase
   H+ + Oxalosuccinate-c0 + Nicotinamide adenine dinucleotide phosphate - reduced → Nicotinamide adenine dinucleotide phosphate + Isocitrate  (c 13)
   Genes: HLV40_RS05050

2305. Isocitrate:NAD+ oxidoreductase (decarboxylating)
   Nicotinamide adenine dinucleotide + Isocitrate → Nicotinamide adenine dinucleotide - reduced + CO2 + 2-Oxoglutarate  (c 13)
   Genes: HLV40_RS09655

2306. Isocitrate:NADP+ oxidoreductase
   Nicotinamide adenine dinucleotide phosphate + Isocitrate → H+ + Oxalosuccinate-c0 + Nicotinamide adenine dinucleotide phosphate - reduced  (c 13)
   Genes: HLV40_RS05050

2307. Isocitrate:NADP+ oxidoreductase
   H+ + Oxalosuccinate-c0 + Nicotinamide adenine dinucleotide phosphate - reduced → D-threo-Isocitric acid-c0 + Nicotinamide adenine dinucleotide phosphate  (c 13)
   Genes: HLV40_RS16115

2308. isocitrate glyoxylate-lyase (succinate-forming)
   D-threo-Isocitric acid-c0 → Succinate + Glyoxylate  (c 13)
   Genes: HLV40_RS14435

2309. Isocitrate:NAD+ oxidoreductase (decarboxylating)
   D-threo-Isocitric acid-c0 + Nicotinamide adenine dinucleotide → Nicotinamide adenine dinucleotide - reduced + CO2 + 2-Oxoglutarate  (c 13)
   Genes: HLV40_RS03115

2310. Isocitrate:NADP+ oxidoreductase
   D-threo-Isocitric acid-c0 + Nicotinamide adenine dinucleotide phosphate → H+ + Oxalosuccinate-c0 + Nicotinamide adenine dinucleotide phosphate - reduced  (c 13)
   Genes: HLV40_RS16115

2311. Isocitrate:NADP+ oxidoreductase
   H+ + Oxalosuccinate-c0 + Nicotinamide adenine dinucleotide phosphate - reduced → D-erythro-Isocitric acid-c0 + Nicotinamide adenine dinucleotide phosphate  (c 13)
   Genes: HLV40_RS01225 or HLV40_RS09675 and HLV40_RS13015

2312. isocitrate glyoxylate-lyase (succinate-forming)
   D-erythro-Isocitric acid-c0 → Succinate + Glyoxylate  (c 13)
   Genes: HLV40_RS03115

2313. Isocitrate:NAD+ oxidoreductase (decarboxylating)
   D-erythro-Isocitric acid-c0 + Nicotinamide adenine dinucleotide → Nicotinamide adenine dinucleotide - reduced + CO2 + 2-Oxoglutarate  (c 13)
   Genes: HLV40_RS10200

2314. Isocitrate:NADP+ oxidoreductase
   D-erythro-Isocitric acid-c0 + Nicotinamide adenine dinucleotide phosphate → H+ + Oxalosuccinate-c0 + Nicotinamide adenine dinucleotide phosphate - reduced  (c 13)
   Genes: HLV40_RS01225 or HLV40_RS09675 and HLV40_RS13015

2315. isocitrate hydro-lyase (cis-aconitate-forming)
   D-erythro-Isocitric acid-c0 → Cis-Aconitate + H2O  (c 13)
   Genes: HLV40_RS02440

2316. Aconitase (half-reaction A, Citrate hydro-lyase)
   Cis-Aconitate + H2O → Citrate  (c 13)
   Genes: HLV40_RS01225 or HLV40_RS09675 or HLV40_RS13015

2317. citrate hydroxymutase
   Citrate → D-threo-Isocitric acid-c0  (c 13)
   Genes: HLV40_RS01225 or HLV40_RS09675 and HLV40_RS13015

2318. isocitrate hydro-lyase (cis-aconitate-forming)
   D-threo-Isocitric acid-c0 → Cis-Aconitate + H2O  (c 13)
   Genes: HLV40_RS01225 or HLV40_RS09675 and HLV40_RS13015

2319. isocitrate hydro-lyase (cis-aconitate-forming)
   Cis-Aconitate + H2O → D-threo-Isocitric acid-c0  (c 13)
   Genes: HLV40_RS01225 or HLV40_RS09675 and HLV40_RS13015

2320. citrate hydroxymutase
   D-threo-Isocitric acid-c0 → Citrate  (c 13)
   Genes: HLV40_RS01225 or HLV40_RS09675 and HLV40_RS13015

2321. citrate hydroxymutase
   Citrate → D-erythro-Isocitric acid-c0  (c 13)
   Genes: HLV40_RS14080

2322. citrate hydroxymutase
   D-erythro-Isocitric acid-c0 → Citrate  (c 13)
   Genes: HLV40_RS14080

2323. isocitrate hydro-lyase (cis-aconitate-forming)
   Cis-Aconitate + H2O → D-erythro-Isocitric acid-c0  (c 13)
   Genes: HLV40_RS01860 or HLV40_RS10880

2324. Aconitate hydratase
   Isocitrate → Citrate  (c 13)
   Genes: HLV40_RS01225 or HLV40_RS09675 or HLV40_RS13015

2325. Aconitase (half-reaction B, Isocitrate hydro-lyase)
   Isocitrate → Cis-Aconitate + H2O  (c 13)
   Genes: HLV40_RS11530 or HLV40_RS12555

2326. 5-dehydro-4-deoxyglucarate aldolase
   5 Dehydro 4 deoxy D glucarate → Pyruvate + 2-Hydroxy-3-oxopropanoate  (c 13)
   Genes: HLV40_RS16505 or HLV40_RS16525

2327. Tartronate semialdehyde reductase (NADP); (R)-Glycerate:NADP+ oxidoreductase
   H+ + 2-Hydroxy-3-oxopropanoate + Nicotinamide adenine dinucleotide phosphate - reduced → Nicotinamide adenine dinucleotide phosphate + (R)-Glycerate  (c 13)
   Genes: HLV40_RS10880

2328. Hydroxypyruvate isomerase
   2-Hydroxy-3-oxopropanoate → Hydroxypyruvate  (c 13)
   Genes: HLV40_RS15605

2329. Hydroxypyruvate reductase (NADH)
   H+ + Nicotinamide adenine dinucleotide - reduced + Hydroxypyruvate → (R)-Glycerate + Nicotinamide adenine dinucleotide  (c 13)
   Genes: HLV40_RS10235

2330. Hydroxypyruvate reductase (NADPH)
   H+ + Hydroxypyruvate + Nicotinamide adenine dinucleotide phosphate - reduced → Nicotinamide adenine dinucleotide phosphate + (R)-Glycerate  (c 13)
   Genes: HLV40_RS08450 and HLV40_RS08445

2331. D-glucarate hydro-lyase
   D-Glucarate → 2-Dehydro-3-deoxy-D-glucarate-c0 + H2O  (c 13)
   Genes: HLV40_RS04575

2332. Glucoronate dehydrogenase
   2 H+ + Nicotinamide adenine dinucleotide - reduced + D-Glucarate → D-Glucuronate + Nicotinamide adenine dinucleotide + H2O  (c 13)
   Genes: HLV40_RS09610 or HLV40_RS10990

2333. Myo-Inositol:oxygen oxidoreductase
   H+ + D-Glucuronate + H2O → Myo-Inositol + O2  (c 13)

2334. Inositol 2-dehydrogenase
   Myo-Inositol + Nicotinamide adenine dinucleotide → H+ + Nicotinamide adenine dinucleotide - reduced + 2-Inosose  (c 13)
   Genes: HLV40_RS06545

2335. Ketoinositol reductase
   H+ + 2-Inosose + Nicotinamide adenine dinucleotide phosphate - reduced → Myo-Inositol + Nicotinamide adenine dinucleotide phosphate  (c 13)

2336. D-glucuronate:NAD+ 1-oxidoreductase
   2 H+ + Nicotinamide adenine dinucleotide - reduced + D-Glucarate → beta-D-Glucuronic acid-c0 + Nicotinamide adenine dinucleotide + H2O  (c 13)
   Genes: HLV40_RS09005

2337. D-glucuronate:NAD+ 1-oxidoreductase
   beta-D-Glucuronic acid-c0 + Nicotinamide adenine dinucleotide + H2O → 2 H+ + Nicotinamide adenine dinucleotide - reduced + D-Glucarate  (c 13)

2338. Mannose 6-phosphate phosphatase
   D-Mannose 6-phosphate + H2O → D-Mannose + Phosphate  (c 13)

2339. Phosphomannomutase
   D-Mannose 6-phosphate → D-Mannose 1-phosphate  (c 13)
   Genes: HLV40_RS13120

2340. Mannose 1 phosphate guanylyltransferase
   H+ + GTP + D-Mannose 1-phosphate → Diphosphate + GDP-D-mannose  (c 13)
   Genes: HLV40_RS02335 or HLV40_RS14245

2341. GDP-D-mannose:NAD+ 6-oxidoreductase
   GDP-D-mannose + 2 Nicotinamide adenine dinucleotide + H2O → 3 H+ + 2 Nicotinamide adenine dinucleotide - reduced + GDP-D-mannuronate-c0  (c 13)
   Genes: HLV40_RS03285

2342. GDP-D-mannose:NAD+ 6-oxidoreductase
   3 H+ + 2 Nicotinamide adenine dinucleotide - reduced + GDP-D-mannuronate-c0 → GDP-D-mannose + 2 Nicotinamide adenine dinucleotide + H2O  (c 13)
   Genes: HLV40_RS00235 or HLV40_RS03530 or HLV40_RS04555 or HLV40_RS04580 or HLV40_RS05375 or HLV40_RS09930 or HLV40_RS10285 or HLV40_RS10705 or HLV40_RS11035 or HLV40_RS11535 or HLV40_RS12360 or HLV40_RS14380 or HLV40_RS15635

2343. Mannose-1-phosphate guanylyltransferase (GDP)
   H+ + GDP + D-Mannose 1-phosphate → GDP-D-mannose + Phosphate  (c 13)
   Genes: HLV40_RS14245

2344. Phosphomannomutase
   D-Mannose 1-phosphate → D-Mannose 6-phosphate  (c 13)
   Genes: HLV40_RS08730

2345. D-glucose:ubiquinone oxidoreductase
   Alpha D-glucose + Q-c0 → QH2-c0 + Gluconolactone-c0  (c 13)
   Genes: HLV40_RS01860

2346. sucrose:sucrose 1'-beta-D-fructosyltransferase
   Alpha D-glucose + 1F-beta-D-Fructosylsucrose-c0 → 2 Sucrose-c0  (c 13)
   Genes: HLV40_RS03765 and HLV40_RS09215 or HLV40_RS10210

2347. sucrose:sucrose 1'-beta-D-fructosyltransferase
   2 Sucrose-c0 → D-Glucose + 1F-beta-D-Fructosylsucrose-c0  (c 13)
   Genes: HLV40_RS01225

2348. sucrose:sucrose 1'-beta-D-fructosyltransferase
   D-Glucose + 1F-beta-D-Fructosylsucrose-c0 → 2 Sucrose-c0  (c 13)
   Genes: HLV40_RS01225

2349. sucrose:sucrose 1'-beta-D-fructosyltransferase
   2 Sucrose-c0 → Alpha D-glucose + 1F-beta-D-Fructosylsucrose-c0  (c 13)
   Genes: HLV40_RS01180

2350. 1-O-Sinapoyl-beta-D-glucose:(S)-malate O-sinapoyltransferase
   Alpha D-glucose + Sinapoyl malate-c0 → 1-O-Sinapoyl-beta-D-glucose-c0 + L-Malate  (c 13)
   Genes: HLV40_RS01225

2351. 1-O-Sinapoyl-beta-D-glucose:(S)-malate O-sinapoyltransferase
   1-O-Sinapoyl-beta-D-glucose-c0 + L-Malate → Alpha D-glucose + Sinapoyl malate-c0  (c 13)
   Genes: HLV40_RS01195

2352. (S)-malate:NADP+ oxidoreductase
   L-Malate + Nicotinamide adenine dinucleotide phosphate → H+ + Oxaloacetate + Nicotinamide adenine dinucleotide phosphate - reduced  (c 13)
   Genes: HLV40_RS04180